2,3-dihydroxybenzoate biosynthesis in an organism or community that the file does not name
Subsystem of ecoli_k12 (kshitijtandon/fisabio-gapseq-workshop), a genome-scale metabolic model of an organism or community that the file does not name. It holds 3 reactions and 3 genes.

1. Chorismate hydroxymutase, EC 5.4.4.2
   Chorismate <=> Isochorismate  (cytosol)
   Genes: NP_415125.1

2. Isochorismate pyruvate-hydrolase, EC 3.3.2.1
   H2O + Isochorismate => Pyruvate + 2,3-Dihydroxy-2,3-dihydrobenzoate  (cytosol)
   Genes: NP_415127.1

3. 2,3-dihydro-2,3-dihydroxybenzoate:NAD+ oxidoreductase, EC 1.3.1.28, 1.1.1.109
   NAD + 2,3-Dihydroxy-2,3-dihydrobenzoate <=> H+ + NADH + 2,3-Dihydroxybenzoate  (cytosol)
   Genes: NP_415128.1

Genes: NP_415128.1, NP_415125.1, NP_415127.1